One subsystem of AGORA2 Enterococcus faecium TX0133a04, a genome-scale metabolic model of Enterococcus faecium TX0133a04, version 2.01: 4 reactions and 2 genes.

reaction | equation | compartment | EC | gene rule | PMID
Chloramphenicol Microbiota nitroreduction | Chloramphenicol + H+ + NADPH <=> H2O + NADP+ + Nitrosochloramphenicol | cytosol | - | 749523.3.2493.peg | -
Clonazepam Microbiota nitroreduction | Clonazepam + 3 H+ + 3 NADPH <=> 7-Aminoclonazepam + 2 H2O + 3 NADP+ | cytosol | - | 749523.3.2493.peg | -
Cytidine Deaminase (Gemcitabine) | Gemcitabine + H2O + H+ => 2,2-Difluorodeoxyuridine + Ammonium | cytosol | - | 749523.3.255.peg | -
Nitrazepam Microbiota nitroreduction | 3 H+ + 3 NADPH + Nitrazepam, Benzalin, Neozepam <=> 7-Amino Nitrozepam + 2 H2O + 3 NADP+ | cytosol | - | 749523.3.2493.peg | -

Subsystem: Drug metabolism